One subsystem of 147802.91 (emmamglass/ProbioticsAndWomensHealth), a genome-scale metabolic model of Lactobacillus iners: 3 reactions and 7 genes.
The model file names no subsystems; reactions are grouped by the subsystem or pathway that their identifiers have in BiGG, VMH, KEGG or MetaCyc, so a group may be only a fragment of its pathway.
Identifiers like ljo:LJ_1184 are KEGG genes, often of other species, which seem to stand in for this genome's matching genes.

- Carbamate + ATP ⇌ ADP + Carbamoylphosphate in the cytosol. ATP:carbamate phosphotransferase (EC 2.7.2.2), encoded by ljo:LJ_1184 or lcr:LCRIS_01370 or lga:LGAS_1013 or haxi:HAALTHF_04080n or lay:LAB52_07005.
- N2 + 8 Reducedferredoxin + 16 H2O + 16 ATP ⇌ 8 Oxidizedferredoxin + H2 + 16 ADP + 16 Phosphate + 2 NH3 + 6 H+ in the cytosol. reduced ferredoxin:dinitrogen oxidoreductase (ATP-hydrolysing) (EC 1.18.6.1), encoded by mvn:Mevan_1152.
- Nitrite + 3 NADH + 4 H+ → NH4OH + H2O + 3 NAD in the cytosol. ammonium-hydroxide:NADP+ oxidoreductase (EC 1.7.1.4), encoded by txy:Thexy_1692.

Genes: ljo:LJ_1184, lcr:LCRIS_01370, lga:LGAS_1013, haxi:HAALTHF_04080n, lay:LAB52_07005, mvn:Mevan_1152, txy:Thexy_1692

Subsystem: Nitrogen metabolism